Valine, leucine, and isoleucine metabolism in Staphylococcus saprophyticus 772 SSAP
Subsystem of EMBL GEMs Staphylococcus saprophyticus 772 SSAP, a genome-scale metabolic model of Staphylococcus saprophyticus 772 SSAP. It holds 14 reactions and 9 genes.
The model file names no subsystems; reactions are grouped by the subsystem or pathway that their identifiers have in BiGG, VMH, KEGG or MetaCyc, so a group may be only a fragment of its pathway.

- H+ + 2 Pyruvate => (S)-2-Acetolactate + CO2 in the cytosol. Acetolactate synthase (EC 2.2.1.6), no gene assigned.
- (R)-2,3-Dihydroxy-3-methylbutanoate => 3-Methyl-2-oxobutanoate + H2O in the cytosol. Dihydroxy-acid dehydratase (2,3-dihydroxy-3-methylbutanoate) (EC 4.2.1.9), encoded by WP_048793311.1 or WP_048793718.1.
- 3-Methyl-2-oxobutanoate + Acetyl-CoA + H2O => 3-Carboxy-3-hydroxy-4-methylpentanoate + CoA + H+ in the cytosol. 2-isopropylmalate synthase (EC 2.3.3.13), encoded by WP_048793315.1.
- 2-Isopropylmaleate + H2O <=> 3-Carboxy-3-hydroxy-4-methylpentanoate in the cytosol. 2-isopropylmalate hydratase (EC 4.2.1.33), encoded by WP_048793317.1 and WP_048793318.1.
- 2-Oxoglutarate + L-Valine <=> 3-Methyl-2-oxobutanoate + L-Glutamate in the cytosol. Valine transaminase (EC 2.6.1.6), encoded by WP_048792404.1.
- 2-Oxoglutarate + L-Isoleucine <=> (S)-3-Methyl-2-oxopentanoate + L-Glutamate in the cytosol. Isoleucine transaminase (EC 2.6.1.42), encoded by WP_048792404.1.
- 2-Oxoglutarate + L-Leucine <=> 4-Methyl-2-oxopentanoate + L-Glutamate in the cytosol. Leucine transaminase (EC 2.6.1.67), encoded by WP_048792404.1.
- 3-Carboxy-2-hydroxy-4-methylpentanoate + NAD+ => 3-Carboxy-4-methyl-2-oxopentanoate + H+ + NADH in the cytosol. 3-isopropylmalate dehydrogenase (EC 1.1.1.85), encoded by WP_048793316.1.
- 3-Carboxy-4-methyl-2-oxopentanoate + H+ => 4-Methyl-2-oxopentanoate + CO2 in the cytosol. 2-Oxo-4-methyl-3-carboxypentanoate decarboxylation (EC 1.1.1.85), encoded by WP_048793316.1 (can also be spontaneous).
- 3-Carboxy-2-hydroxy-4-methylpentanoate <=> 2-Isopropylmaleate + H2O in the cytosol. 3-isopropylmalate dehydratase (EC 4.2.1.33), encoded by WP_048793317.1 and WP_048793318.1.
- L-Threonine => 2-Oxobutanoate + Ammonium in the cytosol. L-threonine deaminase (EC 4.3.1.19), encoded by WP_048793319.1.
- 2-Oxobutanoate + H+ + Pyruvate => (S)-2-Aceto-2-hydroxybutanoate + CO2 in the cytosol. 2-aceto-2-hydroxybutanoate synthase (EC 2.2.1.6), no gene assigned.
- (S)-2-Aceto-2-hydroxybutanoate + H+ + NADPH <=> (R)-2,3-Dihydroxy-3-methylpentanoate + NADP+ in the cytosol. Ketol-acid reductoisomerase (2-Acetolactate) (EC 1.1.1.86), encoded by WP_048793314.1.
- (R)-2,3-Dihydroxy-3-methylpentanoate => (S)-3-Methyl-2-oxopentanoate + H2O in the cytosol. Dihydroxy-acid dehydratase (2,3-dihydroxy-3-methylpentanoate) (EC 4.2.1.9), encoded by WP_048793311.1 or WP_048793718.1.